Cardiolipin Biosynthesis CL(16:1(9Z)/16:1(9Z)/20:0/20:3(8Z,11Z,14Z)) (SMP0083990, PW085008)

Organism: Caenorhabditis elegans
Category: Metabolite Pathway / Metabolic

Summary:
Cardiolipin (CL) is an important component of the inner mitochondrial membrane where it constitutes about 20% of the total lipid composition. It is essential for the optimal function of numerous enzymes that are involved in mitochondrial energy metabolism (Wikipedia). Cardiolipin biosynthesis occurs mainly in the mitochondria, but there also exists an alternative synthesis route for CDP-diacylglycerol that takes place in the endoplasmic reticulum. This second route may supplement this pathway. All membrane-localized enzymes are coloured dark green in the image. First, dihydroxyacetone phosphate (or glycerone phosphate) from glycolysis is used by the cytosolic enzyme glycerol-3-phosphate dehydrogenase [NAD(+)] to synthesize sn-glycerol 3-phosphate. Second, the mitochondrial outer membrane enzyme glycerol-3-phosphate acyltransferase esterifies an acyl-group to the sn-1 position of sn-glycerol 3-phosphate to form 1-acyl-sn-glycerol 3-phosphate (lysophosphatidic acid or LPA). Third, the enzyme 1-acyl-sn-glycerol-3-phosphate acyltransferase converts LPA into phosphatidic acid (PA or 1,2-diacyl-sn-glycerol 3-phosphate) by esterifying an acyl-group to the sn-2 position of the glycerol backbone. PA is then transferred to the inner mitochondrial membrane to continue cardiolipin synthesis. Fourth, magnesium-dependent phosphatidate cytidylyltransferase catalyzes the conversion of PA into CDP-diacylglycerol. Fifth, CDP-diacylglycerol--glycerol-3-phosphate 3-phosphatidyltransferase synthesizes phosphatidylglycerophosphate (PGP). Sixth, phosphatidylglycerophosphatase and protein-tyrosine phosphatase dephosphorylates PGP to form phosphatidylglycerol (PG). Last, cardiolipin synthase catalyzes the synthesis of cardiolipin by transferring a phosphatidyl group from a second CDP-diacylglycerol to PG.

Proteins:
Probable glycerol-3-phosphate dehydrogenase 2 (gpdh-2, P34517); Probable cardiolipin synthase (CMP-forming) (crls-1, O01916); Uncharacterized protein (F13D11.3, Q19388); CDP-diacylglycerol--glycerol-3-phosphate 3-phosphatidyltransferase (pgs-1, Q9BL79); Phosphatidate cytidylyltransferase (cdgs-1, P53439); Putative 1-acyl-sn-glycerol-3-phosphate acyltransferase acl-1 (acl-1, Q93841); Probable glycerol-3-phosphate acyltransferase, mitochondrial (acl-6, Q22949)

Metabolites:
CDP-DG(16:1(9Z)/16:1(9Z)); CDP-DG(20:0/20:3(8Z,11Z,14Z)); CL(16:1(9Z)/16:1(9Z)/20:0/20:3(8Z,11Z,14Z)); Coenzyme A; Cytidine monophosphate; Cytidine triphosphate; Dihydroxyacetone phosphate; Glycerol 3-phosphate; Hydrogen Ion; LPA(16:1(9Z)/0:0); NAD; NADH; PA(16:1(9Z)/16:1(9Z)); PG(16:1(9Z)/16:1(9Z)); PGP(16:1(9Z)/16:1(9Z)); Palmitoleyl-CoA; Phosphate; Pyrophosphate; Water

Reactions:
1. NADH + Dihydroxyacetone phosphate + Hydrogen Ion => NAD + Glycerol 3-phosphate; catalysed by Glycerol-3-phosphate dehydrogenase [NAD(+)], cytoplasmic (gpdh-2)
2. Palmitoleyl-CoA + Glycerol 3-phosphate => Coenzyme A + LPA(16:1(9Z)/0:0); catalysed by Probable glycerol-3-phosphate acyltransferase, mitochondrial (acl-6)
3. LPA(16:1(9Z)/0:0) + Palmitoleyl-CoA => Coenzyme A + PA(16:1(9Z)/16:1(9Z)); catalysed by Putative 1-acyl-sn-glycerol-3-phosphate acyltransferase acl-1 (acl-1)
4. Transport: PA(16:1(9Z)/16:1(9Z)) [Mitochondrial Outer Membrane] => PA(16:1(9Z)/16:1(9Z)) [Mitochondrial Inner Membrane]
5. Cytidine triphosphate + PA(16:1(9Z)/16:1(9Z)) => CDP-DG(16:1(9Z)/16:1(9Z)) + Pyrophosphate; catalysed by Phosphatidate cytidylyltransferase (cdgs-1); EC 2.7.7.41
6. CDP-DG(16:1(9Z)/16:1(9Z)) + Glycerol 3-phosphate => Cytidine monophosphate + PGP(16:1(9Z)/16:1(9Z)); catalysed by CDP-diacylglycerol--glycerol-3-phosphate 3-phosphatidyltransferase (pgs-1); EC 2.7.8.5
7. PGP(16:1(9Z)/16:1(9Z)) + Water => PG(16:1(9Z)/16:1(9Z)) + Phosphate; catalysed by Uncharacterized protein (F13D11.3)
8. PG(16:1(9Z)/16:1(9Z)) + CDP-DG(20:0/20:3(8Z,11Z,14Z)) => Cytidine monophosphate + CL(16:1(9Z)/16:1(9Z)/20:0/20:3(8Z,11Z,14Z)); catalysed by Probable cardiolipin synthase (CMP-forming) (crls-1)

Linked pathways:
Glycolysis via Dihydroxyacetone phosphate

References:
PMID 22409430, PMID 28978773, PMID 26121959, PMID 7906398, PMID 9851916, PMID 24449268